# Cardiolipin Biosynthesis CL(i-12:0/i-14:0/a-21:0/a-17:0)[rac] (SMP0390310)

Organism: Homo sapiens
Category: Metabolite Pathway / Metabolic

## Summary
Cardiolipin (CL) is an important component of the inner mitochondrial membrane where it constitutes about 20% of the total lipid composition. It is essential for the optimal function of numerous enzymes that are involved in mitochondrial energy metabolism (Wikipedia). Cardiolipin biosynthesis occurs mainly in the mitochondria, but there also exists an alternative synthesis route for CDP-diacylglycerol that takes place in the endoplasmic reticulum. This second route may supplement this pathway. All membrane-localized enzymes are coloured dark green in the image. First, dihydroxyacetone phosphate (or glycerone phosphate) from glycolysis is used by the cytosolic enzyme glycerol-3-phosphate dehydrogenase [NAD(+)] to synthesize sn-glycerol 3-phosphate. Second, the mitochondrial outer membrane enzyme glycerol-3-phosphate acyltransferase esterifies an acyl-group to the sn-1 position of sn-glycerol 3-phosphate to form 1-acyl-sn-glycerol 3-phosphate (lysophosphatidic acid or LPA). Third, the enzyme 1-acyl-sn-glycerol-3-phosphate acyltransferase converts LPA into phosphatidic acid (PA or 1,2-diacyl-sn-glycerol 3-phosphate) by esterifying an acyl-group to the sn-2 position of the glycerol backbone. PA is then transferred to the inner mitochondrial membrane to continue cardiolipin synthesis. Fourth, magnesium-dependent phosphatidate cytidylyltransferase catalyzes the conversion of PA into CDP-diacylglycerol. Fifth, CDP-diacylglycerol--glycerol-3-phosphate 3-phosphatidyltransferase synthesizes phosphatidylglycerophosphate (PGP). Sixth, phosphatidylglycerophosphatase and protein-tyrosine phosphatase dephosphorylates PGP to form phosphatidylglycerol (PG). Last, cardiolipin synthase catalyzes the synthesis of cardiolipin by transferring a phosphatidyl group from a second CDP-diacylglycerol to PG. It requires a divalent metal cation cofactor.

## Proteins
Glycerol-3-phosphate dehydrogenase [NAD(+)], cytoplasmic (GPD1, P21695); 1-Acyl-sn-glycerol-3-phosphate acyltransferase epsilon (AGPAT5, Q9NUQ2); Phosphatidate cytidylyltransferase 2 (CDS2, O95674); CDP-diacylglycerol--glycerol-3-phosphate 3-phosphatidyltransferase, mitochondrial (PGS1, Q32NB8); Phosphatidylglycerophosphatase and protein-tyrosine phosphatase 1 (PTPMT1, Q8WUK0); Cardiolipin synthase (CRLS1, Q9UJA2); Glycerol-3-phosphate acyltransferase

## Genes in the diagram
GPAM

## Metabolites
CDP-DG(a-21:0/a-17:0); CDP-DG(i-12:0/i-14:0); Coenzyme A; Cytidine monophosphate; Cytidine triphosphate; Dihydroxyacetone phosphate; Glycerol 3-phosphate; Hydrogen Ion; Isododecanoyl-CoA; Isotetradecanoyl-CoA; LysoPA(i-12:0/0:0); NAD; NADH; PA(i-12:0/i-14:0); PG(16:0/16:0); PGP(i-12:0/i-14:0); Phosphate; Pyrophosphate; Water

## Reactions among these elements
1. Dihydroxyacetone phosphate + NADH => Glycerol 3-phosphate + NAD; catalyst: Glycerol-3-phosphate dehydrogenase [NAD(+)], cytoplasmic (GPD1)
2. Isododecanoyl-CoA + Glycerol 3-phosphate => Coenzyme A + LysoPA(i-12:0/0:0); catalyst: Glycerol-3-phosphate acyltransferase (GPAM)
3. LysoPA(i-12:0/0:0) + Isotetradecanoyl-CoA => PA(i-12:0/i-14:0) + Coenzyme A; catalyst: 1-Acyl-sn-glycerol-3-phosphate acyltransferase epsilon (AGPAT5)
4. Cytidine triphosphate + PA(i-12:0/i-14:0) => Pyrophosphate + CDP-DG(i-12:0/i-14:0); catalyst: Phosphatidate cytidylyltransferase 2 (CDS2)
5. CDP-DG(i-12:0/i-14:0) + Glycerol 3-phosphate => PGP(i-12:0/i-14:0) + Cytidine monophosphate; catalyst: CDP-diacylglycerol--glycerol-3-phosphate 3-phosphatidyltransferase, mitochondrial (PGS1)

## References
PMID 16678169, PMID 21173190, PMID 22409430, PMID 16460752, PMID 24549054, PMID 7772607, PMID 14702039, PMID 17974005